One subsystem of Path2Models BMID000000141327, a genome-scale metabolic model of Enterobacter aerogenes (strain ATCC 13048 / DSM 30053 / JCM 1235 / KCTC 2190 / NBRC 13534 / NCIMB 10102 / NCTC 10006): 27 reactions and 29 genes.
The model assigns no subsystems; reactions are grouped by the KEGG pathway of their KEGG reaction, so a group may be only a fragment of its pathway. Arrows are two-way because the pipeline did not curate directions.

1. 5,10-Methylenetetrahydrofolate:dUMP C-methyltransferase, EC 2.1.1.45
   (6R)-5,10-methylenetetrahydrofolate + dUMP <-> dTMP + dihydrofolate(2-)  (intracellular)
   Genes: EAE_02135 or MetaCyc_GHNA_440_MONOMER

2. 5,6,7,8-tetrahydrofolate:NAD+ oxidoreductase, EC 1.5.1.3
   H(+) + NADH(2-) + dihydrofolate(2-) <-> (6S)-5,6,7,8-tetrahydrofolate + NAD(+)  (intracellular)
   Genes: EAE_11010 or EAE_18090

3. dihydrofolate:NAD+ oxidoreductase, EC 1.5.1.3
   H(+) + NADH(2-) + folate <-> dihydrofolate(2-) + NAD(+)  (intracellular)
   Genes: EAE_11010

4. 5,6,7,8-tetrahydrofolate:NADP+ oxidoreductase, EC 1.5.1.3
   H(+) + dihydrofolate(2-) + NADPH <-> NADP(+) + (6S)-5,6,7,8-tetrahydrofolate  (intracellular)
   Genes: EAE_11010 or EAE_18090 or MetaCyc_GHNA_2246_MONOMER

5. dihydrofolate:NADP+ oxidoreductase, EC 1.5.1.3
   H(+) + NADPH + folate <-> dihydrofolate(2-) + NADP(+)  (intracellular)
   Genes: EAE_11010

6. 5-methyltetrahydrofolate:NADP+ oxidoreductase, EC 1.5.1.20, 1.7.99.5
   H(+) + (6R)-5,10-methylenetetrahydrofolate + NADPH <-> 5-methyltetrahydrofolate(2-) + NADP(+)  (intracellular)
   Genes: EAE_07605

7. 5-Methyltetrahydrofolate:L-homocysteine S-methyltransferase, EC 2.1.1.13, 2.1.1.14
   L-methionine zwitterion + (6S)-5,6,7,8-tetrahydrofolate <-> homocysteine zwitterion + 5-methyltetrahydrofolate(2-)  (intracellular)
   Genes: EAE_08275 or EAE_07975 or EAE_12280 or EAE_13540 or EAE_18520 or MetaCyc_GHNA_1697_MONOMER

8. 5-methyltetrahydrofolate:NAD+ oxidoreductase, EC 1.5.1.20
   H(+) + NADH(2-) + (6R)-5,10-methylenetetrahydrofolate <-> 5-methyltetrahydrofolate(2-) + NAD(+)  (intracellular)
   Genes: EAE_07605 or MetaCyc_GHNA_1539_MONOMER

9. 5-methyltetrahydrofolate:ferredoxin oxidoreductase, EC 1.5.7.1
   2 H(+) + 2 reduced ferredoxin + (6R)-5,10-methylenetetrahydrofolate <-> 2 oxidized ferredoxin + 5-methyltetrahydrofolate(2-)  (intracellular)
   Genes: EAE_07605

10. Trimethylsulfonium:tetrahydrofolate N-methyltransferase, EC 2.1.1.19
   H(+) + 5-methyltetrahydrofolate(2-) + dimethyl sulfide <-> trimethylsulfonium + (6S)-5,6,7,8-tetrahydrofolate  (intracellular)

11. 10-Formyltetrahydrofolate:5'-phosphoribosylglycinamide formyltransferase, EC 2.1.2.2
   H(+) + N(2)-formyl-N(1)-(5-phospho-D-ribosyl)glycinamide(2-) + (6S)-5,6,7,8-tetrahydrofolate <-> 10-formyltetrahydrofolate(2-) + N(1)-(5-phospho-D-ribosyl)glycinamide(1-)  (intracellular)
   Genes: EAE_00595 or EAE_22795 or EAE_08240 or MetaCyc_GHNA_123_MONOMER

12. 10-Formyltetrahydrofolate:5'-phosphoribosyl-5-amino-4-imidazolecarboxamide formyltransferase, EC 2.1.2.3
   10-formyltetrahydrofolate(2-) + 5-amino-1-(5-phospho-D-ribosyl)imidazole-4-carboxamide(2-) <-> 5-formamido-1-(5-phospho-D-ribosyl)imidazole-4-carboxamide(2-) + (6S)-5,6,7,8-tetrahydrofolate  (intracellular)
   Genes: EAE_08240 or EAE_00595 or EAE_22795 or MetaCyc_GHNA_1686_MONOMER

13. 5,10-Methylenetetrahydrofolate:glycine hydroxymethyltransferase, EC 2.1.2.1
   (6R)-5,10-methylenetetrahydrofolate + H2O + glycine <-> L-serine + (6S)-5,6,7,8-tetrahydrofolate  (intracellular)
   Genes: EAE_00830 or EAE_02895 or MetaCyc_GHNA_3059_MONOMER or MetaCyc_GHNA_170_MONOMER

14. S-aminomethyldihydrolipoylprotein:(6S)-tetrahydrofolate aminomethyltransferase (ammonia-forming), EC 2.1.2.10
   NH4(+) + dihydrolipoylprotein + (6R)-5,10-methylenetetrahydrofolate <-> (6S)-5,6,7,8-tetrahydrofolate + S(8)-aminomethyldihydrolipoylprotein  (intracellular)
   Genes: EAE_02895 or EAE_00830

15. 10-Formyltetrahydrofolate amidohydrolase, EC 3.5.1.10
   H2O + 10-formyltetrahydrofolate(2-) <-> H(+) + formate + (6S)-5,6,7,8-tetrahydrofolate  (intracellular)
   Genes: EAE_16860 or MetaCyc_GHNA_3439_MONOMER

16. Formate:tetrahydrofolate ligase (ADP-forming), EC 3.5.4.9, 6.3.4.3
   ATP + formate + (6S)-5,6,7,8-tetrahydrofolate <-> 10-formyltetrahydrofolate(2-) + ADP + phosphate  (intracellular)
   Genes: EAE_00595 or EAE_08240 or EAE_22795

17. 5,10-Methenyltetrahydrofolate 5-hydrolase (decyclizing), EC 3.5.4.9, 6.3.4.3
   H2O + (6R)-5,10-methenyltetrahydrofolate <-> H(+) + 10-formyltetrahydrofolate(2-)  (intracellular)
   Genes: EAE_13145 or MetaCyc_GHNA_2681_MONOMER

18. 10-Formyltetrahydrofolate:L-methionyl-tRNA N-formyltransferase, EC 2.1.2.9
   (6S)-5,6,7,8-tetrahydrofolate + N-formylmethionyl-tRNA(fMet) <-> 10-formyltetrahydrofolate(2-) + Met-tRNA(Met)  (intracellular)
   Genes: EAE_04790

19. R04326, EC 2.1.2.2
   H2O + N(1)-(5-phospho-D-ribosyl)glycinamide(1-) + (6R)-5,10-methenyltetrahydrofolate <-> 2 H(+) + N(2)-formyl-N(1)-(5-phospho-D-ribosyl)glycinamide(2-) + (6S)-5,6,7,8-tetrahydrofolate  (intracellular)
   Genes: EAE_00595 or EAE_22795

20. 5,6,7,8-tetrahydrofolate:NAD+ oxidoreductase, EC 1.5.1.3
   2 H(+) + 2 NADH(2-) + folate <-> (6S)-5,6,7,8-tetrahydrofolate + 2 NAD(+)  (intracellular)
   Genes: EAE_11010

21. 5,10-methylenetetrahydrofolate:NAD+ oxidoreductase, EC 1.5.1.15, 1.5.1.5
   (6R)-5,10-methylenetetrahydrofolate + NAD(+) <-> NADH(2-) + (6R)-5,10-methenyltetrahydrofolate  (intracellular)
   Genes: EAE_13145 or MetaCyc_GHNA_2681_MONOMER

22. 5,10-methylenetetrahydrofolate:NADP+ oxidoreductase, EC 1.5.1.5
   (6R)-5,10-methylenetetrahydrofolate + NADP(+) <-> (6R)-5,10-methenyltetrahydrofolate + NADPH  (intracellular)
   Genes: EAE_13145 or MetaCyc_GHNA_2681_MONOMER

23. 5-Formyltetrahydrofolate cyclo-ligase (ADP-forming), EC 6.3.3.2
   H(+) + ATP + 5-Formyltetrahydrofolate <-> H(+) + (6R)-5,10-methenyltetrahydrofolate + ADP + phosphate  (intracellular)
   Genes: EAE_02925

24. S-Aminomethyldihydrolipoylprotein:(6S)-tetrahydrofolate aminomethyltransferase (ammonia-forming), EC 2.1.2.10
   H2O + (6R)-5,10-methenyltetrahydrofolate <-> H(+) + 5-Formyltetrahydrofolate  (intracellular)
   Genes: EAE_02895

25. 5,6,7,8-tetrahydrofolate:NADP+ oxidoreductase, EC 1.5.1.3
   2 H(+) + 2 NADPH + folate <-> 2 NADP(+) + (6S)-5,6,7,8-tetrahydrofolate  (intracellular)
   Genes: EAE_11010

26. 5-Formiminotetrahydrofolate:L-glutamate N-formiminotransferase, EC 2.1.2.5, 4.3.1.4
   L-glutamate + 5-formimidoyltetrahydrofolate(2-) <-> N-formimidoyl-L-glutamate(1-) + (6S)-5,6,7,8-tetrahydrofolate  (intracellular)
   Genes: EAE_14410

27. 5,10-Methylenetetrahydrofolate:D-alanine 2-hydroxymethyltransferase, EC 2.1.2.7
   D-alanine zwitterion + (6R)-5,10-methylenetetrahydrofolate + H2O <-> 2-methylserine zwitterion + (6S)-5,6,7,8-tetrahydrofolate  (intracellular)
   Genes: EAE_00830 or EAE_02895

Subsystem: One carbon pool by folate